C_reinhardtii_iCre1355_auto (ankueken/network_reduction_by_balanced_complexes): Glycerophospholipid metabolism
Organism: an organism or community that the file does not name
61 reactions.
The model file names no subsystems; reactions are grouped by the subsystem or pathway that their identifiers have in BiGG, VMH, KEGG or MetaCyc, so a group may be only a fragment of its pathway.

1. CDP-diacylglycerol synthetase (18:1(11Z)/16:0) (CDPDAGS18111Z160)
   CTP C9H12N3O14P3 + 3 H+ + 1-(11Z)-octadecenoyl,2-hexadecanoyl-sn-glycerol 3-phosphate => CDP-1-(9Z)-octadecenoyl,2-hexadecanoyl-sn-glycerol + Diphosphate  (cytosol)

2. CDP-diacylglycerol: myo-inositol 3-phosphatidyltransferase (18:1(11Z)/16:0) (CDIPT18111Z160)
   CDP-1-(9Z)-octadecenoyl,2-hexadecanoyl-sn-glycerol + Myo-Inositol => CMP C9H12N3O8P + 2 H+ + 1-Phosphatidyl-D-myo-inositol (1-(11Z)-octadecenoyl,2-hexadecanoyl, 18:1(11Z)/16:0)  (cytosol)

3. CDP-diacylglycerol synthetase (18:1(11Z)/16:0), chloroplast (CDPDAGS18111Z160h)
   CTP C9H12N3O14P3 + 2 H+ + 1-(11Z)-octadecenoyl,2-hexadecanoyl-sn-glycerol 3-phosphate => CDP-1-(9Z)-octadecenoyl,2-hexadecanoyl-sn-glycerol + Diphosphate  (chloroplast)

4. Phosphatidylglycerolphosphate synthase (18:1(11Z)/16:0), chloroplast (PGPS18111Z160h)
   CDP-1-(9Z)-octadecenoyl,2-hexadecanoyl-sn-glycerol + Glycerol 3-phosphate => CMP C9H12N3O8P + Phosphatidylglycerophosphate (1-(11Z)-octadecenoyl,2-hexadecanoyl, 18:1(11Z)/16:0)  (chloroplast)

5. Phosphatidylglycerol phosphate phosphatase (18:1(11Z)/16:0), chloroplast (PGPP18111Z160h)
   H2O + Phosphatidylglycerophosphate (1-(11Z)-octadecenoyl,2-hexadecanoyl, 18:1(11Z)/16:0) => 2 H+ + Phosphatidylglycerol (1-(11Z)-octadecenoyl,2-hexadecanoyl, 18:1(11Z)/16:0) + Phosphate  (chloroplast)

6. Phosphatidylglycerol palmitate-delta3t-desaturase (18:1(11Z)/16:1(3E)) (PGD3TDS18111Z1613E)
   Oxidized ferredoxin + 4 Nicotinamide adenine dinucleotide phosphate - reduced + O2 + Phosphatidylglycerol (1-(11Z)-octadecenoyl,2-hexadecanoyl, 18:1(11Z)/16:0) => Reduced ferredoxin + 2 H2O + 4 Nicotinamide adenine dinucleotide phosphate + Phosphatidylglycerol (1-(11Z)-octadecenoyl,2-(3E)-hexadecenoyl, 18:1(11Z)/16:1(3E))  (chloroplast)

7. CDP-diacylglycerol synthetase (18:1(9Z)/16:0) (CDPDAGS1819Z160)
   CTP C9H12N3O14P3 + 3 H+ + 1-(9Z)-octadecenoyl,2-hexadecanoyl-sn-glycerol 3-phosphate => CDP-1-(11Z)-octadecenoyl,2-hexadecanoyl-sn-glycerol + Diphosphate  (cytosol)

8. CDP-diacylglycerol: myo-inositol 3-phosphatidyltransferase (18:1(9Z)/16:0) (CDIPT1819Z160)
   CDP-1-(11Z)-octadecenoyl,2-hexadecanoyl-sn-glycerol + Myo-Inositol => CMP C9H12N3O8P + 2 H+ + 1-Phosphatidyl-D-myo-inositol (1-(9Z)-octadecenoyl,2-hexadecanoyl, 18:1(9Z)/16:0)  (cytosol)

9. CDP-diacylglycerol synthetase (18:1(9Z)/16:0), chloroplast (CDPDAGS1819Z160h)
   CTP C9H12N3O14P3 + 2 H+ + 1-(9Z)-octadecenoyl,2-hexadecanoyl-sn-glycerol 3-phosphate => CDP-1-(11Z)-octadecenoyl,2-hexadecanoyl-sn-glycerol + Diphosphate  (chloroplast)

10. Phosphatidylglycerolphosphate synthase (18:1(9Z)/16:0), chloroplast (PGPS1819Z160h)
   CDP-1-(11Z)-octadecenoyl,2-hexadecanoyl-sn-glycerol + Glycerol 3-phosphate => CMP C9H12N3O8P + Phosphatidylglycerophosphate (1-(9Z)-octadecenoyl,2-hexadecanoyl, 18:1(9Z)/16:0)  (chloroplast)

11. Phosphatidylglycerol phosphate phosphatase (18:1(9Z)/16:0), chloroplast (PGPP1819Z160h)
   H2O + Phosphatidylglycerophosphate (1-(9Z)-octadecenoyl,2-hexadecanoyl, 18:1(9Z)/16:0) => 2 H+ + Phosphatidylglycerol (1-(9Z)-octadecenoyl,2-hexadecanoyl, 18:1(9Z)/16:0) + Phosphate  (chloroplast)

12. Phosphatidylglycerol palmitate-delta3t-desaturase (18:1(9Z)/16:1(3E)) (PGD3TDS1819Z1613E)
   Oxidized ferredoxin + 4 Nicotinamide adenine dinucleotide phosphate - reduced + O2 + Phosphatidylglycerol (1-(9Z)-octadecenoyl,2-hexadecanoyl, 18:1(9Z)/16:0) => Reduced ferredoxin + 2 H2O + 4 Nicotinamide adenine dinucleotide phosphate + Phosphatidylglycerol (1-(9Z)-octadecenoyl,2-(3E)-hexadecenoyl, 18:1(9Z)/16:1(3E))  (chloroplast)

13. Omega-6 desaturase (18:2(9Z,12Z)/16:0) (PG) (PGW6DS1829Z12Z160)
   Oxidized ferredoxin + 4 Nicotinamide adenine dinucleotide phosphate - reduced + O2 + Phosphatidylglycerol (1-(9Z)-octadecenoyl,2-hexadecanoyl, 18:1(9Z)/16:0) => Reduced ferredoxin + 2 H2O + 4 Nicotinamide adenine dinucleotide phosphate + Phosphatidylglycerol (1-(9Z,12Z)-octadecadienoyl,2-hexadecanoyl, 18:2(9Z,12Z)/16:0)  (chloroplast)

14. Phosphatidylglycerol palmitate-delta3t-desaturase (18:2(9Z,12Z)/16:1(3E)) (PGD3TDS1829Z12Z1613E)
   Oxidized ferredoxin + 4 Nicotinamide adenine dinucleotide phosphate - reduced + O2 + Phosphatidylglycerol (1-(9Z,12Z)-octadecadienoyl,2-hexadecanoyl, 18:2(9Z,12Z)/16:0) => Reduced ferredoxin + 2 H2O + 4 Nicotinamide adenine dinucleotide phosphate + Phosphatidylglycerol (1-(9Z,12Z)-octadecadienoyl,2-(3E)-hexadecenoyl, 18:2(9Z,12Z)/16:1(3E))  (chloroplast)

15. Omega-3 desaturase (18:3(9Z,12Z,15Z)/16:0) (PG) (PGW3DS1839Z12Z15Z160)
   Oxidized ferredoxin + 4 Nicotinamide adenine dinucleotide phosphate - reduced + O2 + Phosphatidylglycerol (1-(9Z,12Z)-octadecadienoyl,2-hexadecanoyl, 18:2(9Z,12Z)/16:0) => Reduced ferredoxin + 2 H2O + 4 Nicotinamide adenine dinucleotide phosphate + Phosphatidylglycerol (1-(9Z,12Z,15Z)-octadecatrienoyl,2-hexadecanoyl, 18:3(9Z,12Z,15Z)/16:0)  (chloroplast)

16. Phosphatidylglycerol palmitate-delta3t-desaturase (18:3(9Z,12Z,15Z)/16:1(3E)) (PGD3TDS1839Z12Z15Z1613E)
   Oxidized ferredoxin + 4 Nicotinamide adenine dinucleotide phosphate - reduced + O2 + Phosphatidylglycerol (1-(9Z,12Z,15Z)-octadecatrienoyl,2-hexadecanoyl, 18:3(9Z,12Z,15Z)/16:0) => Reduced ferredoxin + 2 H2O + 4 Nicotinamide adenine dinucleotide phosphate + Phosphatidylglycerol (1-(9Z,12Z,15Z)-octadecatrienoyl,2-(3E)-hexadecenoyl, 18:3(9Z,12Z,15Z)/16:1(3E))  (chloroplast)

17. Serine decarboxylase (SERDC), EC 4.1.1
   H+ + L-Serine => CO2 + Ethanolamine  (cytosol)

18. Ethanolamine kinase (ETHAK), EC 2.7.1.82
   ATP C10H12N5O13P3 + Ethanolamine => ADP C10H12N5O10P2 + Ethanolamine phosphate C2H7NO4P + H+  (cytosol)

19. Phosphoethanolamine cytidyltransferase (PETHCT), EC 2.7.7.14
   CTP C9H12N3O14P3 + Ethanolamine phosphate C2H7NO4P + H+ => CDPethanolamine C11H19N4O11P2 + Diphosphate  (cytosol)

20. CDP-ethanolamine: diacylglycerol ethanolamine phosphotransferase (18:0/18:1(9Z)) (ETHAPT1801819Z)
   1,2-Diacyl-sn-glycerol (1-octadecanoyl,2-(9Z)-octadecenoyl, 18:0/18:1(9Z)) + CDPethanolamine C11H19N4O11P2 => CMP C9H12N3O8P + H+ + Phosphatidylethanolamine (18:0/18:1(9Z))  (cytosol)

21. Phospholipase A2 (18:0/18:1(9Z)) (PLPSA21801819Z)
   H2O + Phosphatidylethanolamine (18:0/18:1(9Z)) => 1-Acyl-sn-glycero-3-phosphoethanolamine (n-C18:0) + H+ + Octadecenoate (18:1(9Z))  (cytosol)

22. 1-acylglycerophosphoethanolamine O-acyltransferase (18:0/18:1(9Z)) (1AGPEAT1801819Z)
   1-Acyl-sn-glycero-3-phosphoethanolamine (n-C18:0) + (9Z)-octadecenoyl-coa => Coenzyme A + Phosphatidylethanolamine (18:0/18:1(9Z))  (cytosol)

23. Phospholipase D (18:0/18:1(9Z)) (PLPSD1801819Z)
   H2O + Phosphatidylethanolamine (18:0/18:1(9Z)) => Ethanolamine + H+ + 1-octadecanoyl,2-(9Z)-octadecenoyl-sn-glycerol 3-phosphate  (cytosol)

24. 1-acylglycerophosphoethanolamine O-acyltransferase (18:0/18:2(9Z,12Z)) (1AGPEAT1801829Z12Z)
   1-Acyl-sn-glycero-3-phosphoethanolamine (n-C18:0) + Linoleic coenzyme A => Coenzyme A + Phosphatidylethanolamine (18:0/18:2(9Z,12Z))  (cytosol)

25. Phospholipase A2 (18:0/18:2(9Z,12Z)) (PLPSA21801829Z12Z)
   H2O + Phosphatidylethanolamine (18:0/18:2(9Z,12Z)) => 1-Acyl-sn-glycero-3-phosphoethanolamine (n-C18:0) + H+ + Linoleic acid (all cis C18:2) n-6  (cytosol)

26. 1-acylglycerophosphoethanolamine O-acyltransferase (18:0/18:3(5Z,12Z,15Z)) (1AGPEAT1801835Z9Z12Z)
   1-Acyl-sn-glycero-3-phosphoethanolamine (n-C18:0) + Pinolenyl-coa => Coenzyme A + Phosphatidylethanolamine (18:0/18:3(5Z,9Z,12Z))  (cytosol)

27. Phospholipase A2 (18:0/18:3(5Z,12Z,15Z)) (PLPSA21801835Z9Z12Z)
   H2O + Phosphatidylethanolamine (18:0/18:3(5Z,9Z,12Z)) => 1-Acyl-sn-glycero-3-phosphoethanolamine (n-C18:0) + H+ + Pinolenic acid (18:3(5Z,9Z,12Z))  (cytosol)

28. 1-acylglycerophosphoethanolamine O-acyltransferase (18:0/18:4(5Z,9Z,12Z,15Z)) (1AGPEAT1801845Z9Z12Z15Z)
   1-Acyl-sn-glycero-3-phosphoethanolamine (n-C18:0) + Coniferonyl-coa => Coenzyme A + Phosphatidylethanolamine (18:0/18:4(5Z,9Z,12Z,15Z))  (cytosol)

29. Phospholipase A2 (18:0/18:4(5Z,9Z,12Z,15Z)) (PLPSA21801845Z9Z12Z15Z)
   H2O + Phosphatidylethanolamine (18:0/18:4(5Z,9Z,12Z,15Z)) => 1-Acyl-sn-glycero-3-phosphoethanolamine (n-C18:0) + Coniferonic acid (18:4(5Z,9Z,12Z,15Z))  (cytosol)

30. Lysophospholipase (18:0) (LPLPS1AGPE180)
   1-Acyl-sn-glycero-3-phosphoethanolamine (n-C18:0) + H2O => Sn-Glycero-3-phosphoethanolamine + H+ + Octadecanoate (n-C18:0)  (cytosol)

31. Glycerophosphodiester phosphodiesterase (Glycerophosphoethanolamine) (GPDDA2), EC 3.1.4.2, 3.1.4.46
   Sn-Glycero-3-phosphoethanolamine + H2O => Ethanolamine + Glycerol 3-phosphate + H+  (cytosol)

32. Glycerol-3-phosphate acyltransferase (C16:0) (G3PAT160), EC 2.3.1.15
   Glycerol 3-phosphate + Palmitoyl-CoA (n-C16:0CoA) => 1-hexadecanoyl-sn-glycerol 3-phosphate + Coenzyme A  (cytosol)

33. Glycerol-3-phosphate acyltransferase (C18:0) (G3PAT180), EC 2.3.1.15
   Glycerol 3-phosphate + Octadecanoyl-coa => 1-octadecanoyl-sn-glycerol 3-phosphate + Coenzyme A  (cytosol)

34. Glycerol-3-phosphate acyltransferase (C18:1) (G3PAT181), EC 2.3.1.15
   Glycerol 3-phosphate + (11Z)-octadecenoyl-coa => 1-octadec-11-enoyl-sn-glycerol 3-phosphate + Coenzyme A  (cytosol)

35. CDP-ethanolamine: diacylglycerol ethanolamine phosphotransferase (18:1(11Z)/18:1(9Z)) (ETHAPT18111Z1819Z)
   1,2-Diacyl-sn-glycerol (1-(11Z)-octadecenoyl,2-(9Z)-octadecenoyl, 18:1(11Z)/18:1(9Z)) + CDPethanolamine C11H19N4O11P2 => CMP C9H12N3O8P + H+ + Phosphatidylethanolamine (18:1(11Z)/18:1(9Z))  (cytosol)

36. Phospholipase A2 (18:1(11Z)/18:1(9Z)) (PLPSA218111Z1819Z)
   H2O + Phosphatidylethanolamine (18:1(11Z)/18:1(9Z)) => 1-Acyl-sn-glycero-3-phosphoethanolamine (18:1(11Z)) + H+ + Octadecenoate (18:1(9Z))  (cytosol)

37. 1-acylglycerophosphoethanolamine O-acyltransferase (18:1(11Z)/18:1(9Z)) (1AGPEAT18111Z1819Z)
   1-Acyl-sn-glycero-3-phosphoethanolamine (18:1(11Z)) + (9Z)-octadecenoyl-coa => Coenzyme A + Phosphatidylethanolamine (18:1(11Z)/18:1(9Z))  (cytosol)

38. Phospholipase D (18:1(11Z)/18:1(9Z)) (PLPSD18111Z1819Z)
   H2O + Phosphatidylethanolamine (18:1(11Z)/18:1(9Z)) => Ethanolamine + H+ + 1-(11Z)-octadecenoyl,2-(9Z)-octadecenoyl-sn-glycerol 3-phosphate  (cytosol)

39. 1-acylglycerophosphoethanolamine O-acyltransferase (18:1(11Z)/18:2(9Z,12Z)) (1AGPEAT18111Z1829Z12Z)
   1-Acyl-sn-glycero-3-phosphoethanolamine (18:1(11Z)) + Linoleic coenzyme A => Coenzyme A + Phosphatidylethanolamine (18:1(11Z)/18:2(9Z,12Z))  (cytosol)

40. Phospholipase A2 (18:1(11Z)/18:2(9Z,12Z)) (PLPSA218111Z1829Z12Z)
   H2O + Phosphatidylethanolamine (18:1(11Z)/18:2(9Z,12Z)) => 1-Acyl-sn-glycero-3-phosphoethanolamine (18:1(11Z)) + H+ + Linoleic acid (all cis C18:2) n-6  (cytosol)

41. 1-acylglycerophosphoethanolamine O-acyltransferase (18:1(11Z)/18:3(5Z,12Z,15Z)) (1AGPEAT18111Z1835Z9Z12Z)
   1-Acyl-sn-glycero-3-phosphoethanolamine (18:1(11Z)) + Pinolenyl-coa => Coenzyme A + Phosphatidylethanolamine (18:1(11Z)/18:3(5Z,9Z,12Z))  (cytosol)

42. Phospholipase A2 (18:1(11Z)/18:3(5Z,12Z,15Z)) (PLPSA218111Z1835Z9Z12Z)
   H2O + Phosphatidylethanolamine (18:1(11Z)/18:3(5Z,9Z,12Z)) => 1-Acyl-sn-glycero-3-phosphoethanolamine (18:1(11Z)) + H+ + Pinolenic acid (18:3(5Z,9Z,12Z))  (cytosol)

43. 1-acylglycerophosphoethanolamine O-acyltransferase (18:1(11Z)/18:4(5Z,9Z,12Z,15Z)) (1AGPEAT18111Z1845Z9Z12Z15Z)
   1-Acyl-sn-glycero-3-phosphoethanolamine (18:1(11Z)) + Coniferonyl-coa => Coenzyme A + Phosphatidylethanolamine (18:1(11Z)/18:4(5Z,9Z,12Z,15Z))  (cytosol)

44. Phospholipase A2 (18:1(11Z)/18:4(5Z,9Z,12Z,15Z)) (PLPSA218111Z1845Z9Z12Z15Z)
   H2O + Phosphatidylethanolamine (18:1(11Z)/18:4(5Z,9Z,12Z,15Z)) => 1-Acyl-sn-glycero-3-phosphoethanolamine (18:1(11Z)) + Coniferonic acid (18:4(5Z,9Z,12Z,15Z))  (cytosol)

45. Lysophospholipase (18:1(11Z)) (LPLPS1AGPE18111Z)
   1-Acyl-sn-glycero-3-phosphoethanolamine (18:1(11Z)) + H2O => Sn-Glycero-3-phosphoethanolamine + H+ + Octadecenoate (n-C18:1)  (cytosol)

46. CDP-ethanolamine: diacylglycerol ethanolamine phosphotransferase (18:1(9Z)/18:1(9Z)) (ETHAPT1819Z1819Z)
   1,2-Diacyl-sn-glycerol (1,2-di-(9Z)-octadecenoyl, 18:1(9Z)/18:1(9Z)) + CDPethanolamine C11H19N4O11P2 => CMP C9H12N3O8P + H+ + Phosphatidylethanolamine (18:1(9Z)/18:1(9Z))  (cytosol)

47. Phospholipase A2 (18:1(9Z)/18:1(9Z)) (PLPSA21819Z1819Z)
   H2O + Phosphatidylethanolamine (18:1(9Z)/18:1(9Z)) => 1-Acyl-sn-glycero-3-phosphoethanolamine (18:1(9Z)) + H+ + Octadecenoate (18:1(9Z))  (cytosol)

48. 1-acylglycerophosphoethanolamine O-acyltransferase (18:1(9Z)/18:1(9Z)) (1AGPEAT1819Z1819Z)
   1-Acyl-sn-glycero-3-phosphoethanolamine (18:1(9Z)) + (9Z)-octadecenoyl-coa => Coenzyme A + Phosphatidylethanolamine (18:1(9Z)/18:1(9Z))  (cytosol)

49. Phospholipase D (18:1(9Z)/18:1(9Z)) (PLPSD1819Z1819Z)
   H2O + Phosphatidylethanolamine (18:1(9Z)/18:1(9Z)) => Ethanolamine + H+ + 1,2-di-(9Z)-octadecenoyl-sn-glycerol 3-phosphate  (cytosol)

50. 1-acylglycerophosphoethanolamine O-acyltransferase (18:1(9Z)/18:2(9Z,12Z)) (1AGPEAT1819Z1829Z12Z)
   1-Acyl-sn-glycero-3-phosphoethanolamine (18:1(9Z)) + Linoleic coenzyme A => Coenzyme A + Phosphatidylethanolamine (18:1(9Z)/18:2(9Z,12Z))  (cytosol)

51. Phospholipase A2 (18:1(9Z)/18:2(9Z,12Z)) (PLPSA21819Z1829Z12Z)
   H2O + Phosphatidylethanolamine (18:1(9Z)/18:2(9Z,12Z)) => 1-Acyl-sn-glycero-3-phosphoethanolamine (18:1(9Z)) + H+ + Linoleic acid (all cis C18:2) n-6  (cytosol)

52. 1-acylglycerophosphoethanolamine O-acyltransferase (18:1(9Z)/18:3(5Z,12Z,15Z)) (1AGPEAT1819Z1835Z9Z12Z)
   1-Acyl-sn-glycero-3-phosphoethanolamine (18:1(9Z)) + Pinolenyl-coa => Coenzyme A + Phosphatidylethanolamine (18:1(9Z)/18:3(5Z,9Z,12Z))  (cytosol)

53. Phospholipase A2 (18:1(9Z)/18:3(5Z,12Z,15Z)) (PLPSA21819Z1835Z9Z12Z)
   H2O + Phosphatidylethanolamine (18:1(9Z)/18:3(5Z,9Z,12Z)) => 1-Acyl-sn-glycero-3-phosphoethanolamine (18:1(9Z)) + H+ + Pinolenic acid (18:3(5Z,9Z,12Z))  (cytosol)

54. 1-acylglycerophosphoethanolamine O-acyltransferase (18:1(9Z)/18:4(5Z,9Z,12Z,15Z)) (1AGPEAT1819Z1845Z9Z12Z15Z)
   1-Acyl-sn-glycero-3-phosphoethanolamine (18:1(9Z)) + Coniferonyl-coa => Coenzyme A + Phosphatidylethanolamine (18:1(9Z)/18:4(5Z,9Z,12Z,15Z))  (cytosol)

55. Phospholipase A2 (18:1(9Z)/18:4(5Z,9Z,12Z,15Z)) (PLPSA21819Z1845Z9Z12Z15Z)
   H2O + Phosphatidylethanolamine (18:1(9Z)/18:4(5Z,9Z,12Z,15Z)) => 1-Acyl-sn-glycero-3-phosphoethanolamine (18:1(9Z)) + Coniferonic acid (18:4(5Z,9Z,12Z,15Z))  (cytosol)

56. Lysophospholipase (18:1(9Z)) (LPLPS1AGPE1819Z)
   1-Acyl-sn-glycero-3-phosphoethanolamine (18:1(9Z)) + H2O => Sn-Glycero-3-phosphoethanolamine + H+ + Octadecenoate (18:1(9Z))  (cytosol)

57. Glycerol-3-phosphate dehydrogenase (NAD) (G3PD1_f), EC 1.1.1.8, 1.1.1.94
   Dihydroxyacetone phosphate + H+ + Nicotinamide adenine dinucleotide - reduced => Glycerol 3-phosphate + Nicotinamide adenine dinucleotide  (chloroplast)

58. Glycerol-3-phosphate dehydrogenase (NAD) (G3PD1_b), EC 1.1.1.8, 1.1.1.94
   Glycerol 3-phosphate + Nicotinamide adenine dinucleotide => Dihydroxyacetone phosphate + H+ + Nicotinamide adenine dinucleotide - reduced  (chloroplast)

59. 1-acylglycerophosphoethanolamine O-acyltransferase (18:2(9Z,12Z)/18:3(5Z,12Z,15Z)) (1AGPEAT1829Z12Z1835Z9Z12Z)
   1-Acyl-sn-glycero-3-phosphoethanolamine (18:2(9Z,12Z)) + Pinolenyl-coa => Coenzyme A + Phosphatidylethanolamine (18:2(9Z,12Z)/18:3(5Z,9Z,12Z))  (cytosol)

60. Phospholipase A2 (18:2(9Z,12Z)/18:3(5Z,12Z,15Z)) (PLPSA21829Z12Z1835Z9Z12Z)
   H2O + Phosphatidylethanolamine (18:2(9Z,12Z)/18:3(5Z,9Z,12Z)) => 1-Acyl-sn-glycero-3-phosphoethanolamine (18:2(9Z,12Z)) + H+ + Pinolenic acid (18:3(5Z,9Z,12Z))  (cytosol)

61. Lysophospholipase (18:2(9Z,12Z)) (LPLPS1AGPE1829Z12Z)
   1-Acyl-sn-glycero-3-phosphoethanolamine (18:2(9Z,12Z)) + H2O => Sn-Glycero-3-phosphoethanolamine + H+ + Linoleic acid (all cis C18:2) n-6  (cytosol)